# Porphyrin metabolism - Xanthomonas citri pv. citri mf20
KEGG pathway xcf00860
Organism: Xanthomonas citri pv. citri mf20 (Prokaryotes > Bacteria > other Gammaproteobacteria > Xanthomonas)
Derived from the reference map by orthology, which does not show that the pathway is active here.
Class: Metabolism > Metabolism of cofactors and vitamins

[Heme biosynthesis, plants and bacteria, glutamate => heme (module M00121, complete in this genome)]
Step 1: L-Glutamate => L-Glutamyl-tRNA(Glu). tRNA(Glu) + L-Glutamate + ATP <=> L-Glutamyl-tRNA(Glu) + Diphosphate + AMP (R05578, EC 6.1.1.17). Catalysed by glutamyl-tRNA synthetase: J172_03021.
Step 2: L-Glutamyl-tRNA(Glu) => (S)-4-Amino-5-oxopentanoate. L-Glutamyl-tRNA(Glu) + NADPH + H+ <=> (S)-4-Amino-5-oxopentanoate + tRNA(Glu) + NADP+ (R04109, EC 1.2.1.70). Catalysed by glutamyl-tRNA reductase: J172_01062.
Step 3: (S)-4-Amino-5-oxopentanoate => 5-Aminolevulinate. 5-Aminolevulinate <=> (S)-4-Amino-5-oxopentanoate (R02272, EC 5.4.3.8). Catalysed by glutamate-1-semialdehyde 2,1-aminomutase: J172_03595, J172_04413.
Step 4: 5-Aminolevulinate => Porphobilinogen. 2 5-Aminolevulinate <=> Porphobilinogen + 2 H2O (R00036, EC 4.2.1.24). Catalysed by porphobilinogen synthase: J172_04208.
Step 5: Porphobilinogen => Hydroxymethylbilane. 4 Porphobilinogen + H2O <=> Hydroxymethylbilane + 4 Ammonia (R00084, EC 2.5.1.61). Catalysed by hydroxymethylbilane synthase: J172_00735.
Step 6: Hydroxymethylbilane => Uroporphyrinogen III. Hydroxymethylbilane <=> Uroporphyrinogen III + H2O (R03165, EC 4.2.1.75). Catalysed by uroporphyrinogen-III synthase: J172_00324.
Step 7: Uroporphyrinogen III => Coproporphyrinogen III. Uroporphyrinogen III <=> Coproporphyrinogen III + 4 CO2 (R03197, EC 4.1.1.37). Catalysed by uroporphyrinogen decarboxylase: J172_03190.
Step 8: Coproporphyrinogen III => Protoporphyrinogen IX. Coproporphyrinogen III + Oxygen <=> Protoporphyrinogen IX + 2 CO2 + 2 H2O (R03220, EC 1.3.3.3). Catalysed by coproporphyrinogen III oxidase: J172_04278.
Step 9: Protoporphyrinogen IX => Protoporphyrin. Protoporphyrinogen IX + 3 Acceptor <=> Protoporphyrin + 3 Reduced acceptor (R12605, EC 1.3.99.-). Catalysed by protoporphyrinogen IX oxidase: J172_01539.
Step 10: Protoporphyrin => Heme. Protoporphyrin + Fe2+ <=> Heme + 2 H+ (R00310, EC 4.98.1.1). Catalysed by protoporphyrin/coproporphyrin ferrochelatase: J172_04393.

[Cobalamin biosynthesis, cobyrinate a,c-diamide => cobalamin (module M00122, complete in this genome)]
Step 1: Cob(II)yrinate a,c diamide => Adenosyl cobyrinate a,c diamide. 2 ATP + 2 Cob(II)yrinate a,c diamide + [Reduced NADPH---hemoprotein reductase] <=> 2 Triphosphate + 2 Adenosyl cobyrinate a,c diamide + [Oxidized NADPH---hemoprotein reductase] (R12184, EC 2.5.1.17). Catalysed by cob(I)alamin adenosyltransferase: J172_00988; cob(I)alamin adenosyltransferase: J172_03364.
Step 2: Adenosyl cobyrinate a,c diamide => Adenosyl cobyrinate hexaamide. Adenosyl cobyrinate a,c diamide + 4 L-Glutamine + 4 ATP + 4 H2O <=> Adenosyl cobyrinate hexaamide + 4 L-Glutamate + 4 Orthophosphate + 4 ADP (R05225, EC 6.3.5.10). Catalysed by adenosylcobyric acid synthase: J172_03361.
Step 3: Adenosyl cobyrinate hexaamide => Adenosyl cobinamide. ATP + Adenosyl cobyrinate hexaamide + (R)-1-Aminopropan-2-ol <=> ADP + Orthophosphate + Adenosyl cobinamide (R07302, EC 6.3.1.10). Catalysed by cobalamin biosynthesis protein CobC: J172_03362; adenosylcobinamide-phosphate synthase: J172_03363.
Step 4: Adenosyl cobinamide => Adenosyl cobinamide phosphate. Adenosyl cobinamide + ATP <=> Adenosyl cobinamide phosphate + ADP (R05221, EC 2.7.1.156). Catalysed by adenosylcobinamide kinase / adenosylcobinamide-phosphate guanylyltransferase: J172_03360. Alternatively: Adenosyl cobinamide + GTP <=> Adenosyl cobinamide phosphate + GDP (R06558, EC 2.7.1.156). Catalysed by adenosylcobinamide kinase / adenosylcobinamide-phosphate guanylyltransferase: J172_03360.
  Alternative to steps 3-4: Adenosyl cobyrinate hexaamide => Adenosyl cobinamide phosphate. Adenosyl cobyrinate hexaamide + D-1-Aminopropan-2-ol O-phosphate + ATP <=> Adenosyl cobinamide phosphate + ADP + Orthophosphate (R06529, EC 6.3.1.10). Catalysed by cobalamin biosynthesis protein CobC: J172_03362; adenosylcobinamide-phosphate synthase: J172_03363.
Step 5: Adenosyl cobinamide phosphate => Adenosine-GDP-cobinamide. Adenosyl cobinamide phosphate + GTP <=> Adenosine-GDP-cobinamide + Diphosphate (R05222, EC 2.7.7.62). Catalysed by adenosylcobinamide kinase / adenosylcobinamide-phosphate guanylyltransferase: J172_03360.
Step 6: New starting compound: Dimethylbenzimidazole => N1-(5-Phospho-alpha-D-ribosyl)-5,6-dimethylbenzimidazole. Nicotinate D-ribonucleotide + Dimethylbenzimidazole <=> Nicotinate + N1-(5-Phospho-alpha-D-ribosyl)-5,6-dimethylbenzimidazole + H+ (R04148, EC 2.4.2.21). Catalysed by nicotinate-nucleotide--dimethylbenzimidazole phosphoribosyltransferase: J172_03359.
Step 7: N1-(5-Phospho-alpha-D-ribosyl)-5,6-dimethylbenzimidazole => alpha-Ribazole. N1-(5-Phospho-alpha-D-ribosyl)-5,6-dimethylbenzimidazole + H2O <=> alpha-Ribazole + Orthophosphate (R04594, EC 3.1.3.73). Catalysed by alpha-ribazole phosphatase: J172_03358.
Step 8: Adenosine-GDP-cobinamide + alpha-Ribazole => Cobamide coenzyme. Cobamide coenzyme + GMP <=> Adenosine-GDP-cobinamide + alpha-Ribazole (R05223, EC 2.7.8.26). Catalysed by adenosylcobinamide-GDP ribazoletransferase: J172_03357.

[Siroheme biosynthesis, glutamyl-tRNA => siroheme (module M00846, complete in this genome)]
Step 1: L-Glutamyl-tRNA(Glu) => (S)-4-Amino-5-oxopentanoate. Reaction R04109 (J172_01062), as in step 2 of module M00121.
Step 2: (S)-4-Amino-5-oxopentanoate => 5-Aminolevulinate. Reaction R02272 (J172_03595, J172_04413), as in step 3 of module M00121.
Step 3: 5-Aminolevulinate => Porphobilinogen. Reaction R00036 (J172_04208), as in step 4 of module M00121.
Step 4: Porphobilinogen => Hydroxymethylbilane. Reaction R00084 (J172_00735), as in step 5 of module M00121.
Step 5: Hydroxymethylbilane => Uroporphyrinogen III. Reaction R03165 (J172_00324), as in step 6 of module M00121.
Step 6: Uroporphyrinogen III => Precorrin 2. 2 S-Adenosyl-L-methionine + Uroporphyrinogen III <=> 2 S-Adenosyl-L-homocysteine + Precorrin 2 (R03194, EC 2.1.1.107). Catalysed by uroporphyrin-III C-methyltransferase / precorrin-2 dehydrogenase / sirohydrochlorin ferrochelatase: J172_03514; uroporphyrin-III C-methyltransferase: J172_02307; uroporphyrin-III C-methyltransferase: J172_00323.
Step 7: Precorrin 2 => Sirohydrochlorin. Precorrin 2 + NAD+ <=> Sirohydrochlorin + NADH + H+ (R03947, EC 1.3.1.76). Catalysed by uroporphyrin-III C-methyltransferase / precorrin-2 dehydrogenase / sirohydrochlorin ferrochelatase: J172_03514; precorrin-2 dehydrogenase: J172_02309.
Step 8: Sirohydrochlorin => Siroheme. Siroheme + 2 H+ <=> Fe2+ + Sirohydrochlorin (R02864, EC 4.99.1.4). Catalysed by uroporphyrin-III C-methyltransferase / precorrin-2 dehydrogenase / sirohydrochlorin ferrochelatase: J172_03514.

[Further reactions]
  Coproporphyrin III => Fe-coproporphyrin III. Fe-coproporphyrin III + 2 H+ <=> Coproporphyrin III + Fe2+ (R11329, EC 4.99.1.9). Catalysed by protoporphyrin/coproporphyrin ferrochelatase: J172_04393.
  Cob(I)yrinate a,c diamide => Adenosyl cobyrinate a,c diamide. Cob(I)yrinate a,c diamide + ATP <=> Adenosyl cobyrinate a,c diamide + Triphosphate (R05220, EC 2.5.1.17). Catalysed by cob(I)alamin adenosyltransferase: J172_00988; cob(I)alamin adenosyltransferase: J172_03364.
  Uroporphyrinogen I => Coproporphyrinogen I. Uroporphyrinogen I <=> Coproporphyrinogen I + 4 CO2 (R04972, EC 4.1.1.37). Catalysed by uroporphyrinogen decarboxylase: J172_03190.
  Fe2+ => Fe3+. Oxygen + 4 Fe2+ + 4 H+ <=> 4 Fe3+ + 2 H2O (R00078, EC 1.16.3.1). Catalysed by bacterioferritin: J172_01274, J172_00606, J172_01576.
  Heme => Heme O. Heme + H2O + trans,trans-Farnesyl diphosphate <=> Heme O + Diphosphate (R07411, EC 2.5.1.141). Catalysed by heme o synthase: J172_04047.
  Heme O => Heme A. Heme O + H2O + 2 Acceptor <=> Heme A + 2 Reduced acceptor (R07412, EC 1.17.99.9). Catalysed by heme a synthase: J172_04048.
  Cob(I)alamin => Cobamide coenzyme. ATP + Cob(I)alamin <=> Triphosphate + Cobamide coenzyme (R01492, EC 2.5.1.17). Catalysed by cob(I)alamin adenosyltransferase: J172_00988; cob(I)alamin adenosyltransferase: J172_03364.
  Cobinamide => Adenosyl cobinamide. ATP + Cobinamide <=> Triphosphate + Adenosyl cobinamide (R07268, EC 2.5.1.17). Catalysed by cob(I)alamin adenosyltransferase: J172_00988; cob(I)alamin adenosyltransferase: J172_03364.

[Modules complete in this genome]
  Heme biosynthesis, plants and bacteria, glutamate => heme (M00121)
  Cobalamin biosynthesis, cobyrinate a,c-diamide => cobalamin (M00122)
  Siroheme biosynthesis, glutamyl-tRNA => siroheme (M00846)
